Reactions with no subsystem in Latilactobacillus curvatus (part 2 of 2)
Subsystem of Lactobacillus curvatus strain RI-198 (Tjmoutinho/Lactobacillus), a genome-scale metabolic model of Latilactobacillus curvatus. It holds 228 reactions and 172 genes.

109. Secondary_alcohol:NAD+ oxidoreductase, EC 1.1.1.1
   NAD + Secondary alcohol <=> NADH + H+ + Ketone  (cytosol)
   Genes: 28038__SBML_DOT!SBML_DOT__peg_._1092 or 28038__SBML_DOT!SBML_DOT__peg_._1671 or 28038__SBML_DOT!SBML_DOT__peg_._858

110. Protein biosynthesis
   => Protein biosynthesis  (cytosol)
   Genes: (28038__SBML_DOT!SBML_DOT__peg_._1248 or 28038__SBML_DOT!SBML_DOT__peg_._208) and (28038__SBML_DOT!SBML_DOT__peg_._169 or 28038__SBML_DOT!SBML_DOT__peg_._996) and 28038__SBML_DOT!SBML_DOT__peg_._101 and 28038__SBML_DOT!SBML_DOT__peg_._108 and 28038__SBML_DOT!SBML_DOT__peg_._1204 and 28038__SBML_DOT!SBML_DOT__peg_._1216 and 28038__SBML_DOT!SBML_DOT__peg_._1239 and 28038__SBML_DOT!SBML_DOT__peg_._1243 and 28038__SBML_DOT!SBML_DOT__peg_._126 and 28038__SBML_DOT!SBML_DOT__peg_._130 and 28038__SBML_DOT!SBML_DOT__peg_._1314 and 28038__SBML_DOT!SBML_DOT__peg_._1319 and 28038__SBML_DOT!SBML_DOT__peg_._1423 and 28038__SBML_DOT!SBML_DOT__peg_._1424 and 28038__SBML_DOT!SBML_DOT__peg_._1430 and 28038__SBML_DOT!SBML_DOT__peg_._1432 and 28038__SBML_DOT!SBML_DOT__peg_._1433 and 28038__SBML_DOT!SBML_DOT__peg_._1437 and 28038__SBML_DOT!SBML_DOT__peg_._1438 and 28038__SBML_DOT!SBML_DOT__peg_._1439 and 28038__SBML_DOT!SBML_DOT__peg_._1440 and 28038__SBML_DOT!SBML_DOT__peg_._1441 and 28038__SBML_DOT!SBML_DOT__peg_._1442 and 28038__SBML_DOT!SBML_DOT__peg_._1443 and 28038__SBML_DOT!SBML_DOT__peg_._1444 and 28038__SBML_DOT!SBML_DOT__peg_._1445 and 28038__SBML_DOT!SBML_DOT__peg_._1446 and 28038__SBML_DOT!SBML_DOT__peg_._1447 and 28038__SBML_DOT!SBML_DOT__peg_._1448 and 28038__SBML_DOT!SBML_DOT__peg_._1449 and 28038__SBML_DOT!SBML_DOT__peg_._145 and 28038__SBML_DOT!SBML_DOT__peg_._1450 and 28038__SBML_DOT!SBML_DOT__peg_._1451 and 28038__SBML_DOT!SBML_DOT__peg_._1452 and 28038__SBML_DOT!SBML_DOT__peg_._1453 and 28038__SBML_DOT!SBML_DOT__peg_._1454 and 28038__SBML_DOT!SBML_DOT__peg_._1455 and 28038__SBML_DOT!SBML_DOT__peg_._1456 and 28038__SBML_DOT!SBML_DOT__peg_._1460 and 28038__SBML_DOT!SBML_DOT__peg_._1461 and 28038__SBML_DOT!SBML_DOT__peg_._148 and 28038__SBML_DOT!SBML_DOT__peg_._149 and 28038__SBML_DOT!SBML_DOT__peg_._1515 and 28038__SBML_DOT!SBML_DOT__peg_._1546 and 28038__SBML_DOT!SBML_DOT__peg_._1590 and 28038__SBML_DOT!SBML_DOT__peg_._1609 and 28038__SBML_DOT!SBML_DOT__peg_._1615 and 28038__SBML_DOT!SBML_DOT__peg_._1644 and 28038__SBML_DOT!SBML_DOT__peg_._1679 and 28038__SBML_DOT!SBML_DOT__peg_._168 and 28038__SBML_DOT!SBML_DOT__peg_._1724 and 28038__SBML_DOT!SBML_DOT__peg_._278 and 28038__SBML_DOT!SBML_DOT__peg_._333 and 28038__SBML_DOT!SBML_DOT__peg_._370 and 28038__SBML_DOT!SBML_DOT__peg_._549 and 28038__SBML_DOT!SBML_DOT__peg_._557 and 28038__SBML_DOT!SBML_DOT__peg_._559 and 28038__SBML_DOT!SBML_DOT__peg_._561 and 28038__SBML_DOT!SBML_DOT__peg_._608 and 28038__SBML_DOT!SBML_DOT__peg_._630 and 28038__SBML_DOT!SBML_DOT__peg_._696 and 28038__SBML_DOT!SBML_DOT__peg_._697 and 28038__SBML_DOT!SBML_DOT__peg_._813 and 28038__SBML_DOT!SBML_DOT__peg_._814 and 28038__SBML_DOT!SBML_DOT__peg_._82 and 28038__SBML_DOT!SBML_DOT__peg_._84 and 28038__SBML_DOT!SBML_DOT__peg_._867 and 28038__SBML_DOT!SBML_DOT__peg_._879 and 28038__SBML_DOT!SBML_DOT__peg_._886 and 28038__SBML_DOT!SBML_DOT__peg_._887 and 28038__SBML_DOT!SBML_DOT__peg_._940 and 28038__SBML_DOT!SBML_DOT__peg_._956 and 28038__SBML_DOT!SBML_DOT__peg_._961

111. CDP-diacylglycerol synthetase (n-C16:1), EC 2.7.7.41
   CTP + 1,2-dihexadec-9-enoyl-sn-glycerol 3-phosphate <=> PPi + H+ + CDP-1,2-dihexadec-9-enoylglycerol  (cytosol)
   Genes: 28038__SBML_DOT!SBML_DOT__peg_._285

112. rxn06752, EC 3.2.1.18
   H2O + GM2 <=> Neu5Ac + GA2  (cytosol)
   Genes: 28038__SBML_DOT!SBML_DOT__peg_._1578 or 28038__SBML_DOT!SBML_DOT__peg_._518

113. rxn06394, EC 3.2.1.18
   Neu5Ac + LacCer <=> H2O + GM3  (cytosol)
   Genes: 28038__SBML_DOT!SBML_DOT__peg_._1578 or 28038__SBML_DOT!SBML_DOT__peg_._518

114. rxn03467, EC 3.2.1.18
   H2O + GT1b <=> Neu5Ac + GD1b  (cytosol)
   Genes: 28038__SBML_DOT!SBML_DOT__peg_._1578 or 28038__SBML_DOT!SBML_DOT__peg_._518

115. rxn06760, EC 3.2.1.18
   Neu5Ac + GM1 <=> H2O + GD1a  (cytosol)
   Genes: 28038__SBML_DOT!SBML_DOT__peg_._1578 or 28038__SBML_DOT!SBML_DOT__peg_._518

116. rxn03185, EC 2.4.99.8
   CMP-N-acetylneuraminate + GD1a <=> CMP + H+ + GT1b  (cytosol)
   Genes: 28038__SBML_DOT!SBML_DOT__peg_._91

117. rxn06759, EC 2.4.99.8
   CMP-N-acetylneuraminate + GM1 <=> CMP + H+ + GD1b  (cytosol)
   Genes: 28038__SBML_DOT!SBML_DOT__peg_._91

118. anteisopentadecanoyl-phosphatidate cytidylyltransferase, EC 2.7.7.41
   CTP + 1,2-dianteisopentadecanoyl-sn-glycerol 3-phosphate <=> PPi + H+ + CDP-1,2-dianteisopentadecanoylglycerol  (cytosol)
   Genes: 28038__SBML_DOT!SBML_DOT__peg_._285

119. palmitoyl-lipoteichoic acid synthesis (n=24), unlinked, D-alanine substituted
   24 ATP + 24 D-Alanine + Palmitoyllipoteichoic acid (n=24), linked, unsubstituted => 24 PPi + 24 AMP + 48 H+ + Palmitoyllipoteichoic acid (n=24), linked, D-alanine substituted  (cytosol)
   Genes: 28038__SBML_DOT!SBML_DOT__peg_._1008

120. isohexadecanoyl-lipoteichoic acid synthesis (n=24), unlinked, D-alanine substituted
   24 ATP + 24 D-Alanine + Isohexadecanoyllipoteichoic acid (n=24), linked, unsubstituted => 24 PPi + 24 AMP + 48 H+ + Isohexadecanoyllipoteichoic acid (n=24), linked, D-alanine substituted  (cytosol)
   Genes: 28038__SBML_DOT!SBML_DOT__peg_._1008

121. UDPglucosamine 4-epimerase, EC 5.1.3.16
   UDP-glucosamine <=> UDP-galactosamine  (cytosol)
   Genes: 28038__SBML_DOT!SBML_DOT__peg_._261 or 28038__SBML_DOT!SBML_DOT__peg_._626

122. Arbutin 6-phosphate glucohydrolase, EC 3.2.1.86
   H2O + Arbutin-6P <=> D-glucose-6-phosphate + Quinol  (cytosol)
   Genes: 28038__SBML_DOT!SBML_DOT__peg_._1419 or 28038__SBML_DOT!SBML_DOT__peg_._1420 or 28038__SBML_DOT!SBML_DOT__peg_._1840 or 28038__SBML_DOT!SBML_DOT__peg_._1844 or 28038__SBML_DOT!SBML_DOT__peg_._294 or 28038__SBML_DOT!SBML_DOT__peg_._828 or 28038__SBML_DOT!SBML_DOT__peg_._944

123. D-glucose-6-phosphate aldose-ketose-isomerase, EC 5.3.1.9
   D-glucose-6-phosphate <=> D-fructose-6-phosphate  (cytosol)
   Genes: 28038__SBML_DOT!SBML_DOT__peg_._1259

124. ITP:D-fructose-6-phosphate 1-phosphotransferase, EC 2.7.1.11
   ITP + D-fructose-6-phosphate <=> H+ + IDP + D-fructose-1,6-bisphosphate  (cytosol)
   Genes: 28038__SBML_DOT!SBML_DOT__peg_._938

125. UTP:D-fructose-6-phosphate 1-phosphotransferase, EC 2.7.1.11
   UTP + D-fructose-6-phosphate <=> UDP + H+ + D-fructose-1,6-bisphosphate  (cytosol)
   Genes: 28038__SBML_DOT!SBML_DOT__peg_._938

126. ADP:D-fructose-6-phosphate 1-phosphotransferase, EC 2.7.1.146
   ADP + D-fructose-6-phosphate <=> AMP + 2 H+ + D-fructose-1,6-bisphosphate  (cytosol)
   Genes: 28038__SBML_DOT!SBML_DOT__peg_._1274

127. CTP:D-fructose-6-phosphate 1-phosphotransferase, EC 2.7.1.11
   CTP + D-fructose-6-phosphate <=> H+ + CDP + D-fructose-1,6-bisphosphate  (cytosol)
   Genes: 28038__SBML_DOT!SBML_DOT__peg_._938

128. ATP:D-fructose 6-phosphotransferase, EC 2.7.1.1, 2.7.1.4
   ATP + D-Fructose <=> ADP + H+ + D-fructose-6-phosphate  (cytosol)
   Genes: 28038__SBML_DOT!SBML_DOT__peg_._1497

129. D-mannose-6-phosphate aldose-ketose-isomerase, EC 5.3.1.8
   D-mannose-6-phosphate <=> D-fructose-6-phosphate  (cytosol)
   Genes: 28038__SBML_DOT!SBML_DOT__peg_._1554

130. 6-phospho-beta-glucosidase
   H2O + Salicin-6P => D-glucose-6-phosphate + Saligenin  (cytosol)
   Genes: 28038__SBML_DOT!SBML_DOT__peg_._1419 or 28038__SBML_DOT!SBML_DOT__peg_._1420 or 28038__SBML_DOT!SBML_DOT__peg_._1840 or 28038__SBML_DOT!SBML_DOT__peg_._1844 or 28038__SBML_DOT!SBML_DOT__peg_._294 or 28038__SBML_DOT!SBML_DOT__peg_._828 or 28038__SBML_DOT!SBML_DOT__peg_._944

131. ATP:erythritol 4-phosphotransferase, EC 2.7.1.27
   ATP + Phycite <=> ADP + D-Erythritol 4-phosphate  (cytosol)
   Genes: 28038__SBML_DOT!SBML_DOT__peg_._63

132. rxn04132
   H2O + 5-Hydroxyisourate => CO2 + H+ + (R)-Allantoin  (cytosol)

133. anteisopentadecanoyl-lipoteichoic acid synthesis (n=24), unlinked, D-alanine substituted
   24 ATP + 24 D-Alanine + Anteisopentadecanoyllipoteichoic acid (n=24), linked, unsubstituted => 24 PPi + 24 AMP + 47 H+ + Anteisopentadecanoyllipoteichoic acid (n=24), linked, D-alanine substituted  (cytosol)
   Genes: 28038__SBML_DOT!SBML_DOT__peg_._1008

134. Se-Adenosylselenohomocysteine hydrolase, EC 3.3.1.1
   H2O + Se-Adenosylselenohomocysteine <=> Adenosine + Selenohomocysteine  (cytosol)
   Genes: 28038__SBML_DOT!SBML_DOT__peg_._1878

135. ATP:protein-L-histidine N(pi)-phosphotransferase, EC 2.7.13.1
   ATP + Protein histidine <=> ADP + H+ + Protein N-pros-phosphohistidine  (cytosol)
   Genes: 28038__SBML_DOT!SBML_DOT__peg_._1054 or 28038__SBML_DOT!SBML_DOT__peg_._1240 or 28038__SBML_DOT!SBML_DOT__peg_._1852 or 28038__SBML_DOT!SBML_DOT__peg_._243

136. CDP-diacylglycerol synthetase (n-C18:1), EC 2.7.7.41
   CTP + 1,2-dioctadec-11-enoyl-sn-glycerol 3-phosphate <=> PPi + H+ + CDP-1,2-dioctadec-11-enoylglycerol  (cytosol)
   Genes: 28038__SBML_DOT!SBML_DOT__peg_._285

137. rxn06750, EC 2.4.99.8
   CMP-N-acetylneuraminate + GM2 <=> CMP + H+ + GD2  (cytosol)
   Genes: 28038__SBML_DOT!SBML_DOT__peg_._91

138. beta-glucosidase (methyl-alpha-D-glucoside), EC 3.2.1.21
   H2O + alpha-Methyl-D-glucoside <=> D-Glucose + Methanol  (cytosol)
   Genes: 28038__SBML_DOT!SBML_DOT__peg_._1578 or 28038__SBML_DOT!SBML_DOT__peg_._518

139. D-glucose aldose-ketose-isomerase, EC 5.3.1.5
   D-Glucose <=> D-Fructose  (cytosol)
   Genes: 28038__SBML_DOT!SBML_DOT__peg_._1259

140. beta-glucosidase, EC 3.2.1.21
   H2O + beta-Methylglucoside <=> D-Glucose + Methanol  (cytosol)
   Genes: 28038__SBML_DOT!SBML_DOT__peg_._1578 or 28038__SBML_DOT!SBML_DOT__peg_._518

141. CDP-diacylglycerol synthetase (n-C16:0), EC 2.7.7.41
   CTP + 1,2-dihexadecanoyl-sn-glycerol 3-phosphate <=> PPi + H+ + CDP-1,2-dihexadecanoylglycerol  (cytosol)
   Genes: 28038__SBML_DOT!SBML_DOT__peg_._285

142. PPTT, EC 2.5.1.-, 2.5.1.33
   Isopentenyldiphosphate + pendp => PPi + H+ + all-trans-Hexaprenyl diphosphate  (cytosol)
   Genes: 28038__SBML_DOT!SBML_DOT__peg_._1820 or 28038__SBML_DOT!SBML_DOT__peg_._1819

143. trans-hexaprenyltranstransferase, EC 2.5.1.-, 2.5.1.30
   Isopentenyldiphosphate + all-trans-Hexaprenyl diphosphate => PPi + H+ + all-trans-Heptaprenyl diphosphate  (cytosol)
   Genes: 28038__SBML_DOT!SBML_DOT__peg_._1819 and 28038__SBML_DOT!SBML_DOT__peg_._1820

144. rxn12008, EC 2.5.1.-
   Isopentenyldiphosphate + all-trans-Heptaprenyl diphosphate => PPi + H+ + Farnesylfarnesylgeraniol  (cytosol)

145. [Protein]-L-serine epimerase, EC 5.1.1.16
   Protein serine <=> [Protein]-D-serine  (cytosol)
   Genes: 28038__SBML_DOT!SBML_DOT__peg_._1010

146. CMP-N-acetylneuraminate:alpha-N-acetylneuraminyl-2,3-beta-D-galactoside alpha-2,8-N-acetylneuraminyltransferase, EC 2.4.99.8
   CMP-N-acetylneuraminate + alpha-N-Acetylneuraminyl-2,3-beta-D-galactosyl-R <=> CMP + H+ + alpha-N-Acetylneuraminyl-2,8-alpha-N-acetylneuraminyl-2,3-beta-D- galactosyl-R  (cytosol)
   Genes: 28038__SBML_DOT!SBML_DOT__peg_._91

147. S-Methyl-3-phospho-1-thio-D-glycerate phosphohydrolase, EC 3.1.3.14
   H2O + S-Methyl-3-phospho-1-thio-D-glycerate <=> Phosphate + H+ + S-Methyl-1-thio-D-glycerate  (cytosol)
   Genes: 28038__SBML_DOT!SBML_DOT__peg_._574

148. Lysolecithin 2,3-acylmutase, EC 5.4.1.1
   3-Lysolecithin <=> 2-Lysolecithin  (cytosol)
   Genes: 28038__SBML_DOT!SBML_DOT__peg_._184 or 28038__SBML_DOT!SBML_DOT__peg_._531

149. isopentadecanoyl-phosphatidate cytidylyltransferase, EC 2.7.7.41
   CTP + 1,2-diisopentadecanoyl-sn-glycerol 3-phosphate <=> PPi + H+ + CDP-1,2-diisopentadecanoylglycerol  (cytosol)
   Genes: 28038__SBML_DOT!SBML_DOT__peg_._285

150. Dihydrolipoamide:NAD+ oxidoreductase, EC 1.8.1.4
   NAD + Dihydrolipoamide <=> NADH + H+ + Lipoamide  (cytosol)
   Genes: 28038__SBML_DOT!SBML_DOT__peg_._681

151. 6-phospho-beta-D-glucosyl-(1->4)-D-glucose 6-phosphoglucohydrolase, EC 3.2.1.86
   H2O + cellobiose 6-phoshate => D-Glucose + D-glucose-6-phosphate  (cytosol)
   Genes: (28038__SBML_DOT!SBML_DOT__peg_._1419 or 28038__SBML_DOT!SBML_DOT__peg_._1420 or 28038__SBML_DOT!SBML_DOT__peg_._1840 or 28038__SBML_DOT!SBML_DOT__peg_._1844 or 28038__SBML_DOT!SBML_DOT__peg_._294 or 28038__SBML_DOT!SBML_DOT__peg_._828 or 28038__SBML_DOT!SBML_DOT__peg_._944) or (28038__SBML_DOT!SBML_DOT__peg_._1419 or 28038__SBML_DOT!SBML_DOT__peg_._1420 or 28038__SBML_DOT!SBML_DOT__peg_._1840 or 28038__SBML_DOT!SBML_DOT__peg_._1844 or 28038__SBML_DOT!SBML_DOT__peg_._294 or 28038__SBML_DOT!SBML_DOT__peg_._828 or 28038__SBML_DOT!SBML_DOT__peg_._944)

152. Undecaprenyl-diphospho-N-acetylmuramoyl-(N-acetylglucosamine)-, EC 6.3.1.2
   ATP + NH3 + Undecaprenyl-diphospho-N-acetylmuramoyl--N-acetylglucosamine-L-ala-D-glu-meso-2-6-diaminopimeloyl-D-ala-D-ala => ADP + Phosphate + H+ + Undecaprenyl-diphospho-N-acetylmuramoyl-(N-acetylglucosamine)-L-alanyl-D-glutaminyl-meso-2,6-diaminopimeloyl-D-alanyl-D-alanine  (cytosol)
   Genes: 28038__SBML_DOT!SBML_DOT__peg_._220

153. adenylate kinase (Inorganic triphosphate)
   AMP + Triphosphate <=> ADP + PPi  (cytosol)
   Genes: 28038__SBML_DOT!SBML_DOT__peg_._1435

154. rxn04133
   H2O + 5-Hydroxyisourate => CO2 + H+ + Allantoin  (cytosol)

155. hydrogen peroxide reductase (thioredoxin), EC 1.11.1.-
   H2O2 + trdrd => 2 H2O + trdox  (cytosol)
   Genes: Thioredoxin or Thioredoxin or Thioredoxin

156. CDP-diacylglycerol synthetase (n-C14:0), EC 2.7.7.41
   CTP + 1,2-ditetradecanoyl-sn-glycerol 3-phosphate <=> PPi + H+ + CDP-1,2-ditetradecanoylglycerol  (cytosol)
   Genes: 28038__SBML_DOT!SBML_DOT__peg_._285

157. 2-dehydropantoate formaldehyde-lyase (3-methyl-2-oxobutanoate-forming), EC 2.1.2.11, 4.1.2.12
   2-Dehydropantoate <=> Formaldehyde + 3-Methyl-2-oxobutanoate  (cytosol)
   Genes: 28038__SBML_DOT!SBML_DOT__peg_._76

158. Adenosine 3',5'-bisphosphate 3'-phosphohydrolase, EC 3.1.3.7
   H2O + Adenosine 3-5-bisphosphate => Phosphate + AMP  (cytosol)

159. (S)-2-methylbutanoyl-CoA:oxygen 2,3-oxidoreductase, EC 1.3.99.2
   2 H2O + 2 Tiglyl-CoA => O2 + 2 2-Methylbutyryl-CoA  (cytosol)

160. 2-methylbutanoyl-CoA:[acyl-carrier-protein] transferase, EC 2.3.1.0
   2-Methylbutyryl-CoA + ACP => CoA + H+ + 2-methylbutyryl-ACP  (cytosol)

161. 4-methyl-3-oxo-hexanoyl-ACP:malonyl-[acyl-carrier-protein] C-acyltransferase (decarboxylating), EC 2.3.1.0
   Malonyl-acyl-carrierprotein- + 2-methylbutyryl-ACP => CO2 + ACP + 4-methyl-3-oxo-hexanoyl-ACP  (cytosol)

162. Fatty acid biosynthesis (n-C18:0)
   8 H2O + 16 NADP + 7 CO2 + 7 ACP + Octadecanoyl-ACP => 16 NADPH + 15 H+ + Acetoacetyl-ACP + 7 Malonyl-acyl-carrierprotein-  (cytosol)

163. 9-methyl-decanoyl-ACP:malonyl-[acyl-carrier-protein] C-acyltransferase (decarboxylating), EC 2.3.1.0
   Malonyl-acyl-carrierprotein- + 9-methyl-decanoyl-ACP => CO2 + ACP + 11-methyl-3-oxo-dodecanoyl-ACP  (cytosol)

164. 3-methylbutanoyl-CoA:[acyl-carrier-protein] transferase, EC 2.3.1.0
   Isovaleryl-CoA + ACP => CoA + H+ + isovaleryl-ACP  (cytosol)

165. 3-methylbutanoyl-ACP:malonyl-[acyl-carrier-protein] C-acyltransferase (decarboxylating), EC 2.3.1.0
   Malonyl-acyl-carrierprotein- + isovaleryl-ACP => CO2 + ACP + 5-methyl-3-oxo-hexanoyl-ACP  (cytosol)

166. 5-methyl-3-oxo-hexanoyl-ACP:NADP+ oxidoreductase, EC 1.1.1.0
   NADPH + H+ + 5-methyl-3-oxo-hexanoyl-ACP => NADP + 5-methyl-3-hydroxy-hexanoyl-ACP  (cytosol)

167. 5-methyl-3-hydroxy-hexanoyl-ACP hydro-lyase, EC 4.2.1.0
   5-methyl-3-hydroxy-hexanoyl-ACP => H2O + 5-methyl-trans-hex-2-enoyl-ACP  (cytosol)

168. 5-methyl-trans-hex-2-enoyl-ACP:NADP+ oxidoreductase (A-specific), EC 1.3.1.0
   NADPH + H+ + 5-methyl-trans-hex-2-enoyl-ACP => NADP + 5-methyl-hexanoyl-ACP  (cytosol)

169. 5-methyl-hexanoyl-ACP:malonyl-[acyl-carrier-protein] C-acyltransferase (decarboxylating), EC 2.3.1.0
   Malonyl-acyl-carrierprotein- + 5-methyl-hexanoyl-ACP => CO2 + ACP + 7-methyl-3-oxo-octanoyl-ACP  (cytosol)

170. 7-methyl-3-oxo-octanoyl-ACP:NADP+ oxidoreductase, EC 1.1.1.0
   NADPH + H+ + 7-methyl-3-oxo-octanoyl-ACP => NADP + 7-methyl-3-hydroxy-octanoyl-ACP  (cytosol)

171. 7-methyl-3-hydroxy-octanoyl-ACP hydro-lyase, EC 4.2.1.0
   7-methyl-3-hydroxy-octanoyl-ACP => H2O + 7-methyl-trans-oct-2-enoyl-ACP  (cytosol)

172. 7-methyl-trans-oct-2-enoyl-ACP:NADP+ oxidoreductase (A-specific), EC 1.3.1.0
   NADPH + H+ + 7-methyl-trans-oct-2-enoyl-ACP => NADP + 7-methyl-octanoyl-ACP  (cytosol)

173. 7-methyl-octanoyl-ACP:malonyl-[acyl-carrier-protein] C-acyltransferase (decarboxylating), EC 2.3.1.0
   Malonyl-acyl-carrierprotein- + 7-methyl-octanoyl-ACP => CO2 + ACP + 9-methyl-3-oxo-decanoyl-ACP  (cytosol)

174. 9-methyl-3-oxo-decanoyl-ACP:NADP+ oxidoreductase, EC 1.1.1.0
   NADPH + H+ + 9-methyl-3-oxo-decanoyl-ACP => NADP + 9-methyl-3-hydroxy-decanoyl-ACP  (cytosol)

175. 9-methyl-3-hydroxy-decanoyl-ACP hydro-lyase, EC 4.2.1.0
   9-methyl-3-hydroxy-decanoyl-ACP => H2O + 9-methyl-trans-dec-2-enoyl-ACP  (cytosol)

176. 9-methyl-trans-dec-2-enoyl-ACP:NADP+ oxidoreductase (A-specific), EC 1.3.1.0
   NADPH + H+ + 9-methyl-trans-dec-2-enoyl-ACP => NADP + 9-methyl-decanoyl-ACP  (cytosol)

177. 11-methyl-3-oxo-dodecanoyl-ACP:NADP+ oxidoreductase, EC 1.1.1.0
   NADPH + H+ + 11-methyl-3-oxo-dodecanoyl-ACP => NADP + 11-methyl-3-hydroxy-dodecanoyl-ACP  (cytosol)

178. 11-methyl-3-hydroxy-dodecanoyl-ACP hydro-lyase, EC 4.2.1.0
   11-methyl-3-hydroxy-dodecanoyl-ACP => H2O + 11-methyl-trans-dodec-2-enoyl-ACP  (cytosol)

179. 11-methyl-trans-dodec-2-enoyl-ACP:NADP+ oxidoreductase (A-specific), EC 1.3.1.0
   NADPH + H+ + 11-methyl-trans-dodec-2-enoyl-ACP => NADP + 11-methyl-dodecanoyl-ACP  (cytosol)

180. 11-methyl-dodecanoyl-ACP:malonyl-[acyl-carrier-protein] C-acyltransferase (decarboxylating), EC 2.3.1.0
   Malonyl-acyl-carrierprotein- + 11-methyl-dodecanoyl-ACP => CO2 + ACP + 13-methyl-3-oxo-tetra-decanoyl-ACP  (cytosol)

181. 13-methyl-3-oxo-tetra-decanoyl-ACP:NADP+ oxidoreductase, EC 1.1.1.0
   NADPH + H+ + 13-methyl-3-oxo-tetra-decanoyl-ACP => NADP + 13-methyl-3-hydroxy-tetra-decanoyl-ACP  (cytosol)

182. 13-methyl-3-hydroxy-tetra-decanoyl-ACP hydro-lyase, EC 4.2.1.0
   13-methyl-3-hydroxy-tetra-decanoyl-ACP => H2O + 13-methyl-trans-tetra-dec-2-enoyl-ACP  (cytosol)

183. 13-methyl-trans-tetra-dec-2-enoyl-ACP:NADP+ oxidoreductase (A-specific), EC 1.3.1.0
   NADPH + H+ + 13-methyl-trans-tetra-dec-2-enoyl-ACP => NADP + 13-methyl-tetra-decanoyl-ACP  (cytosol)

184. 13-methyl-tetra-decanoyl-ACP:malonyl-[acyl-carrier-protein] C-acyltransferase (decarboxylating), EC 2.3.1.0
   Malonyl-acyl-carrierprotein- + 13-methyl-tetra-decanoyl-ACP => CO2 + ACP + 15-methyl-3-oxo-hexa-decanoyl-ACP  (cytosol)

185. 15-methyl-3-oxo-hexa-decanoyl-ACP:NADP+ oxidoreductase, EC 1.1.1.0
   NADPH + H+ + 15-methyl-3-oxo-hexa-decanoyl-ACP => NADP + 15-methyl-3-hydroxy-hexa-decanoyl-ACP  (cytosol)

186. 15-methyl-3-hydroxy-hexa-decanoyl-ACP hydro-lyase, EC 4.2.1.0
   15-methyl-3-hydroxy-hexa-decanoyl-ACP => H2O + 15-methyl-trans-hexa-dec-2-enoyl-ACP  (cytosol)

187. 15-methyl-trans-hexa-dec-2-enoyl-ACP:NADP+ oxidoreductase (A-specific), EC 1.3.1.0
   NADPH + H+ + 15-methyl-trans-hexa-dec-2-enoyl-ACP => NADP + 15-methyl-hexa-decanoyl-ACP  (cytosol)

188. 15-methyl-hexa-decanoyl-ACP:[acyl-carrier-protein] transferase, EC 2.3.1.0
   CoA + 2 H+ + 15-methyl-hexa-decanoyl-ACP => fa11coa + ACP  (cytosol)

189. 8-methyl-decanoyl-ACP:malonyl-[acyl-carrier-protein] C-acyltransferase (decarboxylating), EC 2.3.1.0
   Malonyl-acyl-carrierprotein- + 8-methyl-decanoyl-ACP => CO2 + ACP + 10-methyl-3-oxo-dodecanoyl-ACP  (cytosol)

190. 10-methyl-3-oxo-dodecanoyl-ACP:NADP+ oxidoreductase, EC 1.1.1.0
   NADPH + H+ + 10-methyl-3-oxo-dodecanoyl-ACP => NADP + 10-methyl-3-hydroxy-dodecanoyl-ACP  (cytosol)

191. 10-methyl-3-hydroxy-dodecanoyl-ACP hydro-lyase, EC 4.2.1.0
   10-methyl-3-hydroxy-dodecanoyl-ACP => H2O + 10-methyl-trans-dodec-2-enoyl-ACP  (cytosol)

192. 10-methyl-trans-dodec-2-enoyl-ACP:NADP+ oxidoreductase (A-specific), EC 1.3.1.0
   NADPH + H+ + 10-methyl-trans-dodec-2-enoyl-ACP => NADP + 10-methyl-dodecanoyl-ACP  (cytosol)

193. 10-methyl-dodecanoyl-ACP:malonyl-[acyl-carrier-protein] C-acyltransferase (decarboxylating), EC 2.3.1.0
   Malonyl-acyl-carrierprotein- + 10-methyl-dodecanoyl-ACP => CO2 + ACP + 12-methyl-3-oxo-tetra-decanoyl-ACP  (cytosol)

194. 12-methyl-3-oxo-tetra-decanoyl-ACP:NADP+ oxidoreductase, EC 1.1.1.0
   NADPH + H+ + 12-methyl-3-oxo-tetra-decanoyl-ACP => NADP + 12-methyl-3-hydroxy-tetra-decanoyl-ACP  (cytosol)

195. 12-methyl-3-hydroxy-tetra-decanoyl-ACP hydro-lyase, EC 4.2.1.0
   12-methyl-3-hydroxy-tetra-decanoyl-ACP => H2O + 12-methyl-trans-tetra-dec-2-enoyl-ACP  (cytosol)

196. 12-methyl-trans-tetra-dec-2-enoyl-ACP:NADP+ oxidoreductase (A-specific), EC 1.3.1.0
   NADPH + H+ + 12-methyl-trans-tetra-dec-2-enoyl-ACP => NADP + 12-methyl-tetra-decanoyl-ACP  (cytosol)

197. 12-methyl-tetra-decanoyl-ACP:malonyl-[acyl-carrier-protein] C-acyltransferase (decarboxylating), EC 2.3.1.0
   Malonyl-acyl-carrierprotein- + 12-methyl-tetra-decanoyl-ACP => CO2 + ACP + 14-methyl-3-oxo-hexa-decanoyl-ACP  (cytosol)

198. 14-methyl-3-oxo-hexa-decanoyl-ACP:NADP+ oxidoreductase, EC 1.1.1.0
   NADPH + H+ + 14-methyl-3-oxo-hexa-decanoyl-ACP => NADP + 14-methyl-3-hydroxy-hexa-decanoyl-ACP  (cytosol)

199. 14-methyl-3-hydroxy-hexa-decanoyl-ACP hydro-lyase, EC 4.2.1.0
   14-methyl-3-hydroxy-hexa-decanoyl-ACP => H2O + 14-methyl-trans-hexa-dec-2-enoyl-ACP  (cytosol)

200. 14-methyl-trans-hexa-dec-2-enoyl-ACP:NADP+ oxidoreductase (A-specific), EC 1.3.1.0
   NADPH + H+ + 14-methyl-trans-hexa-dec-2-enoyl-ACP => NADP + 14-methyl-hexa-decanoyl-ACP  (cytosol)

201. 14-methyl-hexa-decanoyl-ACP:[acyl-carrier-protein] transferase, EC 2.3.1.0
   CoA + 2 H+ + 14-methyl-hexa-decanoyl-ACP => fa12coa + ACP  (cytosol)

202. 4-methyl-hexanoyl-ACP:malonyl-[acyl-carrier-protein] C-acyltransferase (decarboxylating), EC 2.3.1.0
   Malonyl-acyl-carrierprotein- + 4-methyl-hexanoyl-ACP => CO2 + ACP + 6-methyl-3-oxo-octanoyl-ACP  (cytosol)

203. 6-methyl-3-oxo-octanoyl-ACP:NADP+ oxidoreductase, EC 1.1.1.0
   NADPH + H+ + 6-methyl-3-oxo-octanoyl-ACP => NADP + 6-methyl-3-hydroxy-octanoyl-ACP  (cytosol)

204. 6-methyl-3-hydroxy-octanoyl-ACP hydro-lyase, EC 4.2.1.0
   6-methyl-3-hydroxy-octanoyl-ACP => H2O + 6-methyl-trans-oct-2-enoyl-ACP  (cytosol)

205. 6-methyl-trans-oct-2-enoyl-ACP:NADP+ oxidoreductase (A-specific), EC 1.3.1.0
   NADPH + H+ + 6-methyl-trans-oct-2-enoyl-ACP => NADP + 6-methyl-octanoyl-ACP  (cytosol)

206. 6-methyl-octanoyl-ACP:malonyl-[acyl-carrier-protein] C-acyltransferase (decarboxylating), EC 2.3.1.0
   Malonyl-acyl-carrierprotein- + 6-methyl-octanoyl-ACP => CO2 + ACP + 8-methyl-3-oxo-decanoyl-ACP  (cytosol)

207. 8-methyl-3-oxo-decanoyl-ACP:NADP+ oxidoreductase, EC 1.1.1.0
   NADPH + H+ + 8-methyl-3-oxo-decanoyl-ACP => NADP + 8-methyl-3-hydroxy-decanoyl-ACP  (cytosol)

208. 8-methyl-3-hydroxy-decanoyl-ACP hydro-lyase, EC 4.2.1.0
   8-methyl-3-hydroxy-decanoyl-ACP => H2O + 8-methyl-trans-dec-2-enoyl-ACP  (cytosol)

209. 8-methyl-trans-dec-2-enoyl-ACP:NADP+ oxidoreductase (A-specific), EC 1.3.1.0
   NADPH + H+ + 8-methyl-trans-dec-2-enoyl-ACP => NADP + 8-methyl-decanoyl-ACP  (cytosol)

210. 4-methyl-3-oxo-hexanoyl-ACP:NADP+ oxidoreductase, EC 1.1.1.0
   NADPH + H+ + 4-methyl-3-oxo-hexanoyl-ACP => NADP + 4-methyl-3-hydroxy-hexanoyl-ACP  (cytosol)

211. 4-methyl-3-hydroxy-hexanoyl-ACP hydro-lyase, EC 4.2.1.0
   4-methyl-3-hydroxy-hexanoyl-ACP => H2O + 4-methyl-trans-hex-2-enoyl-ACP  (cytosol)

212. 4-methyl-trans-hex-2-enoyl-ACP:NADP+ oxidoreductase (A-specific), EC 1.3.1.0
   NADPH + H+ + 4-methyl-trans-hex-2-enoyl-ACP => NADP + 4-methyl-hexanoyl-ACP  (cytosol)

213. 2-octaprenyl-6-methoxyphenol hydroxylase
   O2 + 2-Octaprenyl-6-methoxyphenol => H2O + 2-Octaprenyl-6-methoxy-1,4-benzoquinone  (cytosol)

214. 2-octaprenylphenol hydroxylase
   O2 + 2 2-Octaprenylphenol => 2 2-Octaprenyl-6-hydroxyphenol  (cytosol)

215. TECA4S
   H2O + 30 UDP-glucose + 30 UDP-N-acetyl-D-galactosamine => 30 UDP + 30 H+ + 30 UMP + tcam  (cytosol)

216. Lysophospholipase L2 (2-acylglycerophosphoethanolamine, n-C18:0), EC 3.1.1.5
   H+ + Glycerophosphoethanolamine + ocdca => H2O + 2-Acyl-sn-glycero-3-phosphoethanolamine (n-C18:0)  (cytosol)

217. Phospholipase A1 (phosphatidylethanolamine, n-C18:0) (periplasm), EC 3.1.1.32
   H+ + ocdca + 2-Acyl-sn-glycero-3-phosphoethanolamine (n-C18:0) => H2O + phosphatidylethanolamine dioctadecanoyl  (cytosol)

218. Lysophospholipase L1 (2-acylglycerophosphoglycerol, n-C18:0) (periplasm), EC 3.1.1.5
   H+ + ocdca + Glycerophosphoglycerol => H2O + 1-Acyl-sn-glycero-3-phosphoglycerol octadecanoyl  (cytosol)

219. Phospholipase A2 (phosphatidylglycerol, n-C18:0) (periplasm), EC 3.1.1.4
   H+ + ocdca + 1-Acyl-sn-glycero-3-phosphoglycerol octadecanoyl => H2O + Phosphatidylglycerol dioctadecanoyl  (cytosol)

220. stearoyl-cardiolipin synthase
   2 Phosphatidylglycerol dioctadecanoyl => Glycerol + Stearoylcardiolipin (B. subtilis)  (cytosol)

221. CDP-glycerol:poly(glycerophosphate) glycerophosphotransferase, EC 2.7.8.12
   45 CDPglycerol + N-Acetyl-beta-D-mannosaminyl-1,4-N-acetyl-D- glucosaminyldiphosphoundecaprenol => 45 CMP + 45 H+ + Prenol-45n teichoic acid  (cytosol)

222. D-alanine-poly(phosphoribitol) ligase, EC 6.1.1.13
   45 ATP + 45 D-Alanine + Prenol-45n teichoic acid => 45 PPi + 45 AMP + 90 H+ + Prenol-45n teichoic acid-alanine substituted  (cytosol)
   Genes: 28038__SBML_DOT!SBML_DOT__peg_._1005 and 28038__SBML_DOT!SBML_DOT__peg_._1006 and 28038__SBML_DOT!SBML_DOT__peg_._1008

223. Poly(glycerol-phosphate) alpha-glucosyltransferase, EC 2.4.1.52
   45 UDP-glucose + Prenol-45n teichoic acid => 45 UDP + Prenol-45n teichoic acid-glucose substituted  (cytosol)

224. NADH dehydrogenase (menaquinone-8 & 0 protons), EC 1.6.5.3
   NADH + H+ + Menaquinone 8 => NAD + Menaquinol 8  (cytosol)
   Genes: 28038__SBML_DOT!SBML_DOT__peg_._1838 or 28038__SBML_DOT!SBML_DOT__peg_._771

225. L-Lactate dehydrogenase (menaquinone), EC 1.1.2.3
   L-Lactate + Menaquinone 8 => Pyruvate + Menaquinol 8  (cytosol)
   Genes: 28038__SBML_DOT!SBML_DOT__peg_._949

226. S-adenosylmethione:2-demthylmenaquinone methyltransferase (menaquinone 7)
   S-Adenosyl-homocysteine + H+ + Menaquinone 7 => S-Adenosyl-L-methionine + 2dmmq7  (cytosol)

227. S-adenosylmethione:2-demethylmenaquinone methyltransferase
   S-Adenosyl-L-methionine + 2-Demethylmenaquinone 8 => S-Adenosyl-homocysteine + H+ + Menaquinone 8  (cytosol)

228. 1,4-dihydroxy-2-naphthoate octaprenyltransferase
   NADH + CO2 + PPi + H+ + 2dmmq7 => NAD + 1-4-Dihydroxy-2-naphthoate + all-trans-Heptaprenyl diphosphate  (cytosol)